One subsystem of AGORA2 Enterococcus faecalis HH22, a genome-scale metabolic model of Enterococcus faecalis HH22, version 2.01: 16 reactions and 12 genes.

- cytosine + H2O + H+ → Ammonium + uracil in the cytosol. Cytosine Deaminase (EC 3.5.4.1), encoded by UKU_RS11305 or UKU_RS11300 or UKU_RS07910 or UKU_RS07855.
- phosphate + Uridine ⇌ alpha-D-Ribose 1-phosphate + uracil in the cytosol. Pyrimidine-Nucleoside Phosphorylase (Uracil) (EC 2.4.2.2, 2.4.2.3), encoded by UKU_RS04710.
- cytosine + alpha-D-Ribose 1-phosphate ⇌ Cytidine + phosphate in the cytosol. pyrimidine nucleoside phosphorylase cytosine (EC 2.4.2.2), encoded by UKU_RS04710.
- Cytidine + H2O + H+ → Ammonium + Uridine in the cytosol. Cytidine Deaminase (EC 3.5.4.5), encoded by UKU_RS04720.
- dCMP + H2O + H+ ⇌ dUMP + Ammonium in the cytosol. DCMP Deaminase (EC 3.5.4.12), encoded by UKU_RS17410.
- dUMP + H2O → Deoxyuridine + phosphate in the cytosol. 5-Nucleotidase (dUMP) (EC 3.1.3.5, 3.1.3.89), encoded by UKU_RS04325.
- (S)-dihydroorotate + NAD+ → H+ + NADH + Orotate in the cytosol. NAD dependent dihydoorotic acid dehydrogenase, encoded by 491075.3.557_11.peg or 491075.3.558_10.peg.
- 5,6-dihydrouracil + H2O → N-carbamoyl-beta-alaninate + H+ in the cytosol. Dihydropyrimidinase (5, 6-Dihydrouracil) (EC 3.5.2.2), encoded by UKU_RS17880.
- 5,6-dihydrothymine + H2O → 3-Ureidoisobutyrate + H+ in the cytosol. Dihydropyrimidinase (Dihydrothymine) (EC 3.5.2.2), encoded by UKU_RS17880.
- dUTP + H2O → dUMP + H+ + Diphosphate in the cytosol. DUTP Diphosphatase (EC 3.6.1.-, 3.6.1.23, 3.6.1.9), encoded by UKU_RS04220.
- 5-Methylcytosine + H2O + H+ → Ammonium + Thymine in the cytosol. 5-Methylcytosine aminohydrolase (EC 3.5.4.1), encoded by UKU_RS07855 or UKU_RS11300 or UKU_RS11305 or UKU_RS07910.
- H2O + UMP → phosphate + Uridine in the cytosol. 5-Nucleotidase (UMP) (EC 3.1.3.5), encoded by UKU_RS04325.
- dCMP + H2O → Deoxycytidine + phosphate in the cytosol. 5-Nucleotidase (dCMP) (EC 3.1.3.5, 3.1.3.89), encoded by UKU_RS04325.
- Deoxycytidine + H2O + H+ → Deoxyuridine + Ammonium in the cytosol. Deoxycytidine Deaminase (EC 3.5.4.5), encoded by UKU_RS04720.
- CMP + H2O → Cytidine + phosphate in the cytosol. 5-Nucleotidase (CMP) (EC 3.1.3.5, 3.1.3.91), encoded by UKU_RS04325.
- dTMP + H2O → phosphate + Thymidine in the cytosol. 5-Nucleotidase (dTMP) (EC 3.1.3.35, 3.1.3.5, 3.1.3.89), encoded by UKU_RS04325.

Genes: UKU_RS11305, UKU_RS11300, UKU_RS07910, UKU_RS07855, UKU_RS04720, UKU_RS17410, 491075.3.557_11.peg, 491075.3.558_10.peg, UKU_RS17880, UKU_RS04220, UKU_RS04325, UKU_RS04710

Subsystem: Pyrimidine catabolism